One subsystem of SRR9274800.asm1 (Gibbons-Lab/2021_microbiome_course_data), a genome-scale metabolic model of an organism or community that the file does not name: 13 reactions and 13 genes.
The model file names no subsystems; reactions are grouped by the subsystem or pathway that their identifiers have in BiGG, VMH, KEGG or MetaCyc, so a group may be only a fragment of its pathway.

- Folate + Nicotinamide adenine dinucleotide phosphate - reduced + H+ -> 7,8-Dihydrofolate + Nicotinamide adenine dinucleotide phosphate in the cytosol. Folate reductase (EC 1.5.1.3), encoded by k141_16_104.
- ATP + Formate + 5,6,7,8-Tetrahydrofolate -> 10-Formyltetrahydrofolate + ADP + Phosphate in the cytosol. Formate-tetrahydrofolate ligase (EC 6.3.4.3), encoded by k141_63_180 or k141_82_11.
- H2O + 5,10-Methenyltetrahydrofolate <-> 10-Formyltetrahydrofolate + H+ in the cytosol. Methenyltetrahydrofolate cyclohydrolase (EC 1.5.1.15, 3.5.4.9), encoded by k141_63_180 or k141_82_11.
- Glycolaldehyde + H2O + Nicotinamide adenine dinucleotide -> Glycolate + 2 H+ + Nicotinamide adenine dinucleotide - reduced in the cytosol. Glycolaldehyde dehydrogenase (EC 1.2.1.21), encoded by k141_63_52.
- Glycine + Nicotinamide adenine dinucleotide + 5,6,7,8-Tetrahydrofolate -> CO2 + 5,10-Methylenetetrahydrofolate + Nicotinamide adenine dinucleotide - reduced + Ammonium in the cytosol. Glycine Cleavage System (EC 1.4.4.2, 1.8.1.4, 2.1.2.10), encoded by k141_63_98 or (k141_19_8 and k141_2_3) or (k141_19_8 and k141_63_98).
- 5,10-Methylenetetrahydrofolate + Nicotinamide adenine dinucleotide phosphate <-> 5,10-Methenyltetrahydrofolate + Nicotinamide adenine dinucleotide phosphate - reduced in the cytosol. Methylenetetrahydrofolate dehydrogenase (NADP) (EC 1.5.1.5), encoded by k141_63_180 or k141_82_11.
- H2O + 5,10-Methenyltetrahydrofolate -> 10-Formyltetrahydrofolate + H+ in the cytosol. Methenyltetrahydrofolate cyclohydrolase (EC 1.5.1.15, 3.5.4.9), encoded by k141_63_180.
- H2O + 5,10-Methenyltetrahydrofolate -> 5-Formyltetrahydrofolate + H+ in the cytosol. Tetrahydrofolate aminomethyltransferase (EC 2.1.2.10), encoded by k141_63_139.
- 5-Formyltetrahydrofolate + ATP -> ADP + 5,10-Methenyltetrahydrofolate + Phosphate in the cytosol. 5 formethyltetrahydrofolate cyclo ligase (EC 6.3.3.2), encoded by k141_45_4.
- 5,10-Methylenetetrahydrofolate + Nicotinamide adenine dinucleotide -> 5,10-Methenyltetrahydrofolate + Nicotinamide adenine dinucleotide - reduced in the cytosol. Methylenetetrahydrofolate dehydrogenase  NAD (EC 1.5.1.15), encoded by k141_63_180.
- 2 H+ + 5,10-Methylenetetrahydrofolate + Nicotinamide adenine dinucleotide phosphate - reduced -> 5-Methyltetrahydrofolate + Nicotinamide adenine dinucleotide phosphate in the cytosol. 5 10 methylenetetrahydrofolatereductase  NADPH (EC 1.5.1.20), encoded by k141_39_19.
- 2 Amino 4 hydroxy 6 hydroxymethyl 7 8 dihydropteridine + ATP -> 2 Amino 4 hydroxy 6 hydroxymethyl 7 8 dihydropteridine diphosphate + AMP + H+ in the cytosol. 2-amino-4-hydroxy-6-hydroxymethyldihydropteridine diphosphokinase, encoded by k141_16_84 or k141_16_85 or k141_16_86.
- 2 Amino 4 hydroxy 6 hydroxymethyl 7 8 dihydropteridine diphosphate + 4-Aminobenzoate -> Dihydropteroate + Diphosphate in the cytosol. Dihydropteroate synthase (EC 2.5.1.15), encoded by k141_16_85.

Subsystem: Folate Metabolism